Folate Metabolism in Escherichia coli str. K-12 substr. MG1655
Subsystem of Published model iJR904, a genome-scale metabolic model of Escherichia coli str. K-12 substr. MG1655. It holds 7 reactions and 9 genes.
The model file names no subsystems; reactions are grouped by the subsystem or pathway that their identifiers have in BiGG, VMH, KEGG or MetaCyc, so a group may be only a fragment of its pathway.

1. dihydroneopterin aldolase (DHNPA2)
   Dihydroneopterin => 6-hydroxymethyl dihydropterin + Glycolaldehyde  (cytosol)
   Genes: folB

2. Glycolaldehyde dehydrogenase (GCALDD), EC 1.2.1.21
   Glycolaldehyde + H2O + NAD+ => Glycolate + 2 H+ + NADH  (cytosol)
   Genes: aldA

3. formyltetrahydrofolate deformylase (FTHFD), EC 3.5.1.10
   10-Formyltetrahydrofolate + H2O => Formate + H+ + 5,6,7,8-Tetrahydrofolate  (cytosol)
   Genes: purU

4. Glycine Cleavage System (GLYCL), EC 1.4.4.2, 1.8.1.4, 2.1.2.10
   Glycine + NAD+ + 5,6,7,8-Tetrahydrofolate => CO2 + 5,10-Methylenetetrahydrofolate + NADH + Ammonium  (cytosol)
   Genes: lpd and gcvP and gcvT and gcvH

5. methylenetetrahydrofolate dehydrogenase (NADP) (MTHFD), EC 1.5.1.5
   5,10-Methylenetetrahydrofolate + NADP+ <=> H+ + 5,10-Methenyltetrahydrofolate + NADPH  (cytosol)
   Genes: folD

6. methenyltetrahydrofolate cyclohydrolase (MTHFC), EC 1.5.1.15, 3.5.4.9
   H2O + 5,10-Methenyltetrahydrofolate <=> 10-Formyltetrahydrofolate  (cytosol)
   Genes: folD

7. 5,10-methylenetetrahydrofolate reductase (NADH) (MTHFR2), EC 1.5.1.20
   H+ + 5,10-Methylenetetrahydrofolate + NADH => 5-Methyltetrahydrofolate + NAD+  (cytosol)
   Genes: metF

Genes: folB, purU, aldA, lpd, gcvP, gcvT, gcvH, folD, metF